One subsystem of AGORA2 Escherichia coli SWW33, a genome-scale metabolic model of Escherichia coli SWW33, version 2.01: 33 reactions and 44 genes.

1. 6-phospho-beta-glucosidase, EC 3.2.1.86
   H2O + Salicin 6-phosphate => 2-(Hydroxymethyl)phenol + D-Glucose 6-phosphate  (cytosol)
   Genes: C827_RS07120 or C827_RS08930 or C827_RS16435

2. alpha-D-Glucose 6-phosphate ketol-isomerase, EC 5.3.1.9
   D-Glucose 6-phosphate <=> beta-D-glucose 6-phosphate  (cytosol)
   Genes: C827_RS03475

3. beta-D-Glucose 6-phosphate ketol-isomerase, EC 5.3.1.9
   beta-D-glucose 6-phosphate <=> D-Fructose 6-phosphate  (cytosol)
   Genes: C827_RS03475

4. Phosphofructokinase, EC 2.7.1.11
   ATP + D-Fructose 6-phosphate => ADP + D-Fructose 1,6-bisphosphate + H+  (cytosol)
   Genes: 1235805.3.1377_23.peg or 1235805.3.4385_22.peg

5. Fructose-Bisphosphate Aldolase, EC 4.1.2.13
   D-Fructose 1,6-bisphosphate <=> Dihydroxyacetone phosphate + Glyceraldehyde 3-phosphate  (cytosol)
   Genes: 1235805.3.1851_4.peg or 1235805.3.2763_5.peg or 1235805.3.3411_5.peg

6. Triose-Phosphate Isomerase, EC 5.3.1.1
   Dihydroxyacetone phosphate <=> Glyceraldehyde 3-phosphate  (cytosol)
   Genes: 1235805.3.4382_45.peg

7. Glyceraldehyde-3-Phosphate Dehydrogenase, EC 1.2.1.12, 1.2.1.59
   Glyceraldehyde 3-phosphate + NAD+ + phosphate <=> 3-Phospho-D-glyceroyl phosphate + H+ + NADH  (cytosol)
   Genes: 1235805.3.1098_11.peg

8. Acylphosphatase, EC 3.6.1.7
   3-Phospho-D-glyceroyl phosphate + H2O => 3-Phospho-D-glycerate + H+ + phosphate  (cytosol)
   Genes: C827_RS18770

9. Phosphoglycerate Kinase, EC 2.7.2.3
   3-Phospho-D-glycerate + ATP <=> 3-Phospho-D-glyceroyl phosphate + ADP  (cytosol)
   Genes: 1235805.3.2762_30.peg

10. Phosphoglycerate Mutase, EC 5.4.2.1, 5.4.2.11, 5.4.2.12
   D-Glycerate 2-phosphate <=> 3-Phospho-D-glycerate  (cytosol)
   Genes: 1235805.3.4196_33.peg or 1235805.3.510_33.peg

11. Fructose-Bisphosphatase, EC 3.1.3.11
   D-Fructose 1,6-bisphosphate + H2O => D-Fructose 6-phosphate + phosphate  (cytosol)
   Genes: 1235805.3.2753_10.peg or 1235805.3.3697_8.peg or 1235805.3.4376_10.peg

12. Glucose-6-Phosphate Isomerase, EC 5.3.1.9
   D-Glucose 6-phosphate <=> D-Fructose 6-phosphate  (cytosol)
   Genes: 1235805.3.3930_27.peg

13. phosphoglucomutase, EC 5.4.2.2
   beta D-Glucose 1-phosphate <=> beta-D-glucose 6-phosphate  (cytosol)
   Genes: C827_RS17205

14. Phosphoglucomutase, EC 5.4.2.2, 5.4.2.5, 5.4.2.8
   D-Glucose 1-phosphate <=> D-Glucose 6-phosphate  (cytosol)
   Genes: C827_RS20045

15. Salicin 6 phosphate glucohydrolase, EC 3.2.1.86
   H2O + Salicin 6-phosphate => 2-(Hydroxymethyl)phenol + beta-D-glucose 6-phosphate  (cytosol)
   Genes: C827_RS07925 or (C827_RS16435 or C827_RS08930 or C827_RS07120)

16. Arbutin 6-phosphate glucohydrolase, EC 3.2.1.86
   Arbutin 6-phosphate + H2O => D-Glucose 6-phosphate + Hydroquinone  (cytosol)
   Genes: C827_RS16435 or C827_RS08930 or C827_RS07120

17. Arbutin 6-phosphate glucohydrolase, EC 3.2.1.86
   Arbutin 6-phosphate + H2O => beta-D-glucose 6-phosphate + Hydroquinone  (cytosol)
   Genes: C827_RS07925 or (C827_RS07120 or C827_RS08930 or C827_RS16435)

18. Acetyl Coenzyme A Synthetase, EC 6.2.1.1
   Acetate + ATP + CoA => Acetyl-CoA + AMP + Diphosphate  (cytosol)
   Genes: C827_RS03730

19. pyruvate dehydrogenase (dihydrolipoamide) reversible, EC 2.3.1.12
   S-Acetyldihydrolipoamide + CoA <=> Acetyl-CoA + dihydrolipoamide  (cytosol)
   Genes: C827_RS02715

20. pyruvate dehydrogenase (dihydrolipoamide dehydrogenase), EC 1.8.1.4
   dihydrolipoamide + NAD+ => H+ + lipoamide + NADH  (cytosol)
   Genes: C827_RS02720 or C827_RS03615 or C827_RS02720 or C827_RS21710

21. alcohol dehydrogenase (ethanol), EC 1.1.1.1, 1.1.1.71
   Ethanol + NAD+ <=> Acetaldehyde + H+ + NADH  (cytosol)
   Genes: C827_RS06470 or C827_RS21570 or C827_RS04740 or C827_RS17580 or C827_RS16640 or C827_RS20105

22. 6-phospho-beta-glucosidase, EC 3.2.1.86
   6-Phospho-beta-D-glucosyl-(1,4)-D-glucose + H2O => D-Glucose 6-phosphate + D-glucose  (cytosol)
   Genes: C827_RS07120 or C827_RS08930 or C827_RS16435

23. aldose 1-epimerase (glucose), reversible, EC 5.1.3.3
   beta D-glucose <=> D-glucose  (cytosol)
   Genes: C827_RS19780

24. Hexokinase (D-Glucose:ATP), EC 2.7.1.1, 2.7.1.2
   ATP + D-glucose => ADP + D-Glucose 6-phosphate + H+  (cytosol)
   Genes: C827_RS12035

25. Enolase, EC 4.2.1.11
   D-Glycerate 2-phosphate <=> H2O + Phosphoenolpyruvate  (cytosol)
   Genes: 1235805.3.2921_3.peg

26. Pyruvate Kinase, EC 2.7.1.40
   ADP + H+ + Phosphoenolpyruvate => ATP + Pyruvate  (cytosol)
   Genes: 1235805.3.1329_36.peg or 1235805.3.1511_36.peg

27. L-Lactate Dehydrogenase, EC 1.1.1.27
   L-lactate + NAD+ <=> H+ + NADH + Pyruvate  (cytosol)
   Genes: C827_RS06550

28. phosphoenolpyruvate synthase, EC 2.7.9.2
   ATP + H2O + Pyruvate => AMP + 2 H+ + Phosphoenolpyruvate + phosphate  (cytosol)
   Genes: C827_RS15745

29. fructose-1-phosphate kinase, EC 2.7.1.56
   ATP + D-Fructose 1-phosphate => ADP + D-Fructose 1,6-bisphosphate + H+  (cytosol)
   Genes: C827_RS13030 and unknown gene

30. Glucose-1-phosphatase, irreversible
   D-Glucose 1-phosphate + H2O => D-glucose + phosphate  (cytosol)
   Genes: C827_RS18615

31. glucose-1-phosphate adenylyltransferase, EC 2.7.7.27
   ATP + D-Glucose 1-phosphate + H+ => ADP alpha-D-glucoside(2-) + Diphosphate  (cytosol)
   Genes: unknown gene and C827_RS05670

32. ATPD-glucose 6-phosphotransferase, EC 2.7.1.1
   ATP + beta D-glucose => ADP + beta-D-glucose 6-phosphate + H+  (cytosol)
   Genes: C827_RS12035

33. Phosphofructokinase, EC 2.7.1.11
   ATP + D-Tagatose 6-phosphate => ADP + H+ + D-Tagatose 1,6-biphosphate  (cytosol)
   Genes: (C827_RS13030 and unknown gene) or C827_RS01225

Genes: C827_RS07120, C827_RS08930, C827_RS16435, C827_RS07925, C827_RS03730, C827_RS18770, C827_RS06470, C827_RS21570, C827_RS04740, C827_RS17580, C827_RS16640, C827_RS20105, 1235805.3.2921_3.peg, 1235805.3.1851_4.peg, 1235805.3.2763_5.peg, 1235805.3.3411_5.peg, 1235805.3.2753_10.peg, 1235805.3.3697_8.peg, 1235805.3.4376_10.peg, C827_RS13030, C827_RS18615, C827_RS03475, C827_RS19780, 1235805.3.1098_11.peg, C827_RS05670, C827_RS12035, C827_RS06550, C827_RS02715, C827_RS02720, C827_RS03615, C827_RS21710, 1235805.3.1377_23.peg, 1235805.3.4385_22.peg, C827_RS01225, 1235805.3.3930_27.peg, 1235805.3.2762_30.peg, 1235805.3.4196_33.peg, 1235805.3.510_33.peg, C827_RS20045, C827_RS17205, C827_RS15745, 1235805.3.1329_36.peg, 1235805.3.1511_36.peg, 1235805.3.4382_45.peg

Subsystem: Glycolysis/gluconeogenesis